Folate biosynthesis in Odoribacter splanchnicus
Subsystem of 28118.6 (emmamglass/PATHGENN), a genome-scale metabolic model of Odoribacter splanchnicus. It holds 16 reactions and 16 genes.
The model file names no subsystems; reactions are grouped by the subsystem or pathway that their identifiers have in BiGG, VMH, KEGG or MetaCyc, so a group may be only a fragment of its pathway.
The model names genes by KEGG entries, such as osp:Odosp_0744. These are probably homologs, not this organism's own genes.

reaction | equation | compartment | EC | gene rule | PMID
7-carboxy-7-carbaguanine:ammonia ligase (ADP-forming) | 2-amino-4-oxo-4,7-dihydro-3H-pyrrolo[2,3-d]pyrimidine-5-carboxylate + NH3 + ATP -> Phosphate + 7-Cyano-7-deazaguanine + H2O + ADP + H+ | cytosol | 6.3.4.20 | osp:Odosp_0744 | -
Gtp 8,9-Hydrolase | H2O + GTP -> Formamidopyrimidine nucleoside triphosphate + H+ | cytosol | 3.5.4.16 | wsu:WS2117 or osp:Odosp_3509 or fgo:C4N16_02485 | -
Formamidopyrimidine Nucleoside Triphosphate Amidohydrolase | H2O + Formamidopyrimidine nucleoside triphosphate <-> 2,5-Diaminopyrimidine nucleoside triphosphate + Formate + H+ | cytosol | 3.5.4.16 | wsu:WS2117 or osp:Odosp_3509 or fgo:C4N16_02485 | -
2,5-Diaminopyrimidine Nucleoside Triphosphate Mutase | 2,5-Diaminopyrimidine nucleoside triphosphate <-> 2,5-Diamino-6-(5'-triphosphoryl-3',4'-trihydroxy-2'-oxopentyl)- amino-4-oxopyrimidine | cytosol | 3.5.4.16 | wsu:WS2117 or osp:Odosp_3509 or fgo:C4N16_02485 | -
2-Amino-4-Hydroxy-6-(Erythro-1,2,3-Trihydroxypropyl) Dihydropteridine Triphosphate Hydrolase | 2,5-Diamino-6-(5'-triphosphoryl-3',4'-trihydroxy-2'-oxopentyl)- amino-4-oxopyrimidine -> 7,8-Dihydroneopterin 3'-triphosphate + H2O | cytosol | 3.5.4.16 | wsu:WS2117 or osp:Odosp_3509 or fgo:C4N16_02485 | -
2-Amino-4-Hydroxy-6-(Erythro-1,2,3-Trihydroxypropyl) Dihydropteridine Triphosphate Lyase | 7,8-Dihydroneopterin 3'-triphosphate <-> 6-Pyruvoyltetrahydropterin + Triphosphate | cytosol | 4.2.3.12 | osp:Odosp_0745 | -
7,8-Dihydroneopterin 3'-Triphosphate Acetaldehyde-Lyase (6-Carboxy-5,6,7,8-Tetrahydropterin And Triphosphate-Forming) | H2O + 7,8-Dihydroneopterin 3'-triphosphate <-> 2-amino-4-oxo-3,4,5,6,7,8-hexahydropteridine-6-carboxylate + H+ + Acetaldehyde + Triphosphate | cytosol | 4.1.2.50 | osp:Odosp_0745 | -
2-Amino-4-Hydroxy-6-(Erythro-1,2,3-Trihydroxypropyl) Dihydropteridine Triphosphate Phosphohydrolase (Alkaline Optimum) | 3 H2O + 7,8-Dihydroneopterin 3'-triphosphate -> 3 Phosphate + 2 H+ + Dihydroneopterin | cytosol | 3.1.3.1 | osp:Odosp_1657 | -
Dihydroneopterin Aldolase | Dihydroneopterin <-> Glycolaldehyde + 6-hydroxymethyl dihydropterin | cytosol | 4.1.2.25 | osp:Odosp_2948 | -
2-Amino-4-hydroxy-6-hydroxymethyl-7,8-dihydropteridine:4- | ABEE + 6-hydroxymethyl dihydropterin <-> H2O + Dihydropteroate | cytosol | 2.5.1.15 | osp:Odosp_1118 | -
7,8-dihydrofolate synthetase | ATP + L-Glutamate + Dihydropteroate -> ADP + Phosphate + H+ + Dihydrofolate | cytosol | 6.3.2.12, 6.3.2.17 | osp:Odosp_0401 | -
2-amino-4-hydroxy-6-hydroxymethyldihydropteridine diphosphokinase | ATP + 6-hydroxymethyl dihydropterin <-> AMP + 2 H+ + 2-Amino-4-hydroxy-6-hydroxymethyl-7-8-dihydropteridinediphosphate | cytosol | 2.7.6.3 | osp:Odosp_3105 | -
(2-amino-4-hydroxy-7,8-dihydropteridin-6-yl)methyl-diphosphate:4-aminobenzoate 2-amino-4-hydroxydihydropteridine-6-methenyltransferase | ABEE + 2-Amino-4-hydroxy-6-hydroxymethyl-7-8-dihydropteridinediphosphate -> Dihydropteroate + PPi | cytosol | 2.5.1.15 | osp:Odosp_1118 | -
Molybdenum Cofactor Biosynthesis Protein 1 | H2O + GTP -> 8-amino-2,12,12-trihydroxy-4,4a,5a,6,9,10,11,11a,12,12a-decahydro-[1,3,2]dioxaphosphinino[4',5':5,6]pyrano[3,2-g]pteridine 2-oxide + PPi + H+ | cytosol | 4.1.99.18 | mel:Metbo_2517 or str:Sterm_1683 or mtuh:I917_06110 or sye:Syncc9902_2269 | -
Aminodeoxychorismate Synthase | L-Glutamine + Chorismate <-> L-Glutamate + ADC | cytosol | 2.6.1.85 | osp:Odosp_0584 | -
Aminodeoxychorismate Lyase | ADC -> Pyruvate + H+ + ABEE | cytosol | 4.1.3.38 | osp:Odosp_0583 | -

Genes: osp:Odosp_0744, wsu:WS2117, osp:Odosp_3509, fgo:C4N16_02485, mel:Metbo_2517, str:Sterm_1683, mtuh:I917_06110, sye:Syncc9902_2269, osp:Odosp_2948, osp:Odosp_0745, osp:Odosp_1118, osp:Odosp_3105, osp:Odosp_1657, osp:Odosp_0401, osp:Odosp_0583, osp:Odosp_0584